One subsystem of AGORA2 Escherichia coli 9 0111, a genome-scale metabolic model of Escherichia coli 9 0111, version 2.01: 23 reactions and 21 genes.

reaction | equation | compartment | EC | gene rule | PMID
Carbamoyl-Phosphate Synthase (Glutamine-Hydrolysing) | 2 ATP + L-glutamine + Water + Bicarbonate -> 2 ADP + Carbamoyl phosphate + L-glutamate + 2 proton + hydrogenphosphate | cytosol | 6.3.5.5 | 869686.4.4655_4.peg or 869686.4.4656_1.peg | -
aspartate carbamoyltransferase | L-aspartate + Carbamoyl phosphate -> N-Carbamoyl-L-aspartate + proton + hydrogenphosphate | cytosol | 2.1.3.2 | 869686.4.4003_5.peg | -
Dihydroorotase | (S)-dihydroorotate + Water <-> N-Carbamoyl-L-aspartate + proton | cytosol | 3.5.2.3 | 869686.4.184_6.peg | -
CTP Synthase (Glutamine) | ATP + L-glutamine + Water + UTP -> ADP + CTP + L-glutamate + 2 proton + hydrogenphosphate | cytosol | 6.3.4.2 | 869686.4.716_19.peg | -
dihydoorotic acid dehydrogenase (quinone8) | (S)-dihydroorotate + Ubiquinone-8 -> Orotate + Ubiquinol-8 | cytosol | 1.3.5.2 | 869686.4.2755_12.peg | -
Orotidine-5-phosphate pyrophosphate phosphoribosyltransferase | Orotate + 5-Phospho-alpha-D-ribose 1-diphosphate -> Orotidine 5-phosphate + Diphosphate | cytosol | 2.4.2.10 | 869686.4.3630_13.peg | -
Orotidine-5-Phosphate Decarboxylase | proton + Orotidine 5-phosphate -> Carbon dioxide + UMP | cytosol | 4.1.1.23 | 869686.4.1993_14.peg | -
dihydroorotic acid (menaquinone-8) | (S)-dihydroorotate + Menaquinone 8 -> Menaquinol 8 + Orotate | cytosol | 1.3.5.2 | 869686.4.2755_12.peg | -
Uridine Kinase (ATP:Uridine) | ATP + Uridine -> ADP + proton + UMP | cytosol | 2.7.1.213, 2.7.1.48 | EC90111_RS20155 or WP_001295424.1 or (WP_000808376.1 or EC90111_RS23290) | -
cytidine kinase (dCTP:Cytidine) | Cytidine + dCTP -> CMP + dCDP + proton | cytosol | 2.7.1.48 | EC90111_RS20155 or (WP_000808376.1 or EC90111_RS23290) | -
cytidine kinase (dUTP:Cytidine) | Cytidine + dUTP -> CMP + dUDP + proton | cytosol | 2.7.1.48 | EC90111_RS20155 or (WP_000808376.1 or EC90111_RS23290) | -
cytidine kinase (dATP:Cytidine) | Cytidine + dATP -> CMP + dADP + proton | cytosol | 2.7.1.48 | EC90111_RS20155 or (EC90111_RS23290 or WP_000808376.1) | -
cytidine kinase (dGTP:Cytidine) | Cytidine + dGTP -> CMP + dGDP + proton | cytosol | 2.7.1.48 | EC90111_RS20155 or (WP_000808376.1 or EC90111_RS23290) | -
cytidine kinase (dTTP:Cytidine) | Cytidine + dTTP -> CMP + dTDP + proton | cytosol | 2.7.1.48 | EC90111_RS20155 or (EC90111_RS23290 or WP_000808376.1) | -
uridine kinase (GTP:Uridine) | GTP + Uridine -> GDP + proton + UMP | cytosol | 2.7.1.48 | EC90111_RS20155 or WP_001295424.1 or (WP_000808376.1 or EC90111_RS23290) | -
uridine kinase (ITP:Uridine) | ITP(3-) + Uridine -> proton + IDP(3-) + UMP | cytosol | 2.7.1.48 | EC90111_RS20155 or WP_001295424.1 or (EC90111_RS23290 or WP_000808376.1) | -
uridine kinase (UTP:Uridine) | Uridine + UTP -> proton + UDP + UMP | cytosol | 2.7.1.48 | EC90111_RS20155 or (EC90111_RS23290 or WP_000808376.1) | -
uridine kinase (dCTP:Uridine) | dCTP + Uridine -> dCDP + proton + UMP | cytosol | 2.7.1.48 | EC90111_RS20155 or (WP_000808376.1 or EC90111_RS23290) | -
uridine kinase (dUTP:Uridine) | dUTP + Uridine -> dUDP + proton + UMP | cytosol | 2.7.1.48 | EC90111_RS20155 or (WP_000808376.1 or EC90111_RS23290) | -
uridine kinase (dATP:Uridine) | dATP + Uridine -> dADP + proton + UMP | cytosol | 2.7.1.48 | EC90111_RS20155 or (WP_000808376.1 or EC90111_RS23290) | -
uridine kinase (dGTP:Uridine) | dGTP + Uridine -> dGDP + proton + UMP | cytosol | 2.7.1.48 | EC90111_RS20155 or (WP_000808376.1 or EC90111_RS23290) | -
uridine kinase (dTTP:Uridine) | dTTP + Uridine -> dTDP + proton + UMP | cytosol | 2.7.1.48 | EC90111_RS20155 or (WP_000808376.1 or EC90111_RS23290) | -
yUMP synthetase | alpha-D-Ribose 5-phosphate + uracil <-> Water + Pseudouridine 5-phosphate | cytosol | 4.2.1.70 | (EC90111_RS21265 and EC90111_RS06535) or (EC90111_RS01490 and EC90111_RS20675 and EC90111_RS17970 and (WP_000846343.1 or EC90111_RS25505) and EC90111_RS25750 and EC90111_RS17550) | -

Genes: 869686.4.4003_5.peg, 869686.4.4655_4.peg, 869686.4.4656_1.peg, 869686.4.716_19.peg, 869686.4.2755_12.peg, 869686.4.184_6.peg, 869686.4.1993_14.peg, 869686.4.3630_13.peg, EC90111_RS20155, WP_001295424.1, WP_000808376.1, EC90111_RS23290, EC90111_RS21265, EC90111_RS06535, EC90111_RS01490, EC90111_RS20675, EC90111_RS17970, WP_000846343.1, EC90111_RS25505, EC90111_RS25750, EC90111_RS17550

Subsystem: Pyrimidine synthesis